Path2Models BMID000000141730: D-Alanine metabolism
Organism: Glaciecola nitratireducens (strain JCM 12485 / KCTC 12276 / FR1064)
3 reactions and 7 genes.
The model assigns no subsystems; reactions are grouped by the KEGG pathway of their KEGG reaction, so a group may be only a fragment of its pathway. Arrows are two-way because the pipeline did not curate directions.

reaction | equation | compartment | EC | gene rule | PMID
MNXR614_i: D-alanine:D-alanine ligase (ADP-forming) | H(+) + D-alanyl-D-alanine + ADP + phosphate ⇌ 2 D-alanine zwitterion + ATP | intracellular | 6.3.2.4 | GNIT_2694 or MetaCyc_GJU2_2694_MONOMER | -
MNXR629_i: D-Alanine:2-oxoglutarate aminotransferase | pyruvate + D-glutamate ⇌ D-alanine zwitterion + 2-oxoglutarate | intracellular | 2.6.1.21 | GNIT_1944 or MetaCyc_GJU2_1944_MONOMER | -
MNXR626_i: alanine racemase | D-alanine zwitterion ⇌ L-alanine zwitterion | intracellular | 5.1.1.1 | GNIT_0637 or MetaCyc_GJU2_2745_MONOMER or MetaCyc_GJU2_637_MONOMER | -

Genes: GNIT_2694, MetaCyc_GJU2_2694_MONOMER, GNIT_1944, MetaCyc_GJU2_1944_MONOMER, GNIT_0637, MetaCyc_GJU2_2745_MONOMER, MetaCyc_GJU2_637_MONOMER